One subsystem of MIT1002_union_SEED_model (C-CoMP-STC/GEM-mit1002), a genome-scale metabolic model of Alteromonas macleodii: 7 reactions and 7 genes.
The model file names no subsystems; reactions are grouped by the subsystem or pathway that their identifiers have in BiGG, VMH, KEGG or MetaCyc, so a group may be only a fragment of its pathway.

1. Biotin:CoA ligase (AMP-forming), EC 6.2.1.11, 6.3.4.10, 6.3.4.11
   ATP + BIOT -> PPi + Biotinyl-5-AMP  (cytosol_0)
   Genes: MIT1002_03943 or MIT1002_01020 or MIT1002_03539

2. Biotinyl-5'-AMP:apo-[carboxylase] ligase (AMP-forming), EC 6.3.4.10, 6.3.4.11, 6.3.4.15
   Biotinyl-5-AMP + Apo-[carboxylase] <-> AMP + H+ + Holo-[carboxylase]  (cytosol_0)
   Genes: MIT1002_03539 or MIT1002_03943 or MIT1002_01020

3. 6 Carboxyhexanoyl CoA L alanine C carboxyhexanoyltransferase decarboxylating, EC 2.3.1.47
   L-Alanine + H+ + Pimeloyl-CoA -> CoA + CO2 + 8-Amino-7-oxononanoate  (cytosol_0)
   Genes: MIT1002_01380

4. S-Adenosyl-L-methionine:8-amino-7-oxononanoate aminotransferase, EC 2.6.1.62
   S-Adenosyl-L-methionine + 8-Amino-7-oxononanoate <-> 7-8-Diaminononanoate + S-Adenosyl-4-methylthio-2-oxobutanoate  (cytosol_0)
   Genes: MIT1002_01378

5. 7,8-Diaminononanoate:carbon-dioxide cyclo-ligase, EC 6.3.3.3
   ATP + CO2 + 7-8-Diaminononanoate -> ADP + Phosphate + 3 H+ + Dethiobiotin  (cytosol_0)
   Genes: MIT1002_01382

6. pimelyl acyl carrier protein methyl ester hydrolase, EC 3.1.1.85
   H2O + O-[S-(6-methoxycarbonylhexanoyl)pantetheine-4'-phosphoryl]-L-serine(1-) residue <-> Methanol + 7-Hydroxy-7-oxoheptanoyl-[acyl-carrier protein]  (cytosol_0)
   Genes: MIT1002_04016

7. RXN-11484, EC 2.3.1.47
   L-Alanine + H+ + 7-Hydroxy-7-oxoheptanoyl-[acyl-carrier protein] -> CO2 + 8-Amino-7-oxononanoate + ACP  (cytosol_0)
   Genes: MIT1002_01380

Subsystem: Biotin metabolism